Murein Recycling in Hungatella hathewayi DSM 13479
Subsystem of EMBL GEMs Hungatella hathewayi DSM 13479, a genome-scale metabolic model of Hungatella hathewayi DSM 13479. It holds 15 reactions and 6 genes.
The model file names no subsystems; reactions are grouped by the subsystem or pathway that their identifiers have in BiGG, VMH, KEGG or MetaCyc, so a group may be only a fragment of its pathway.

1. D-alanine-D-alanine dipeptidase, EC 3.4.13.22
   D-Alanyl-D-alanine + H2O → 2 D-Alanine  (cytosol)
   Genes: NQ487_RS30435

2. Murein D,D-endopeptidase (murein4px4px4p) (periplasm)
   H2O + Three disacharide linked murein units (tetrapeptide crosslinked tetrapeptide (A2pm->D-ala) & tetrapeptide corsslinked tetrapeptide (A2pm->D-ala)) (middle of chain) → Three disacharide linked murein units (tetrapeptide crosslinked tetrapeptide (A2pm->D-ala), one uncrosslinked tetrapaptide) (middle of chain)  (periplasm)

3. Murein lytic transglycosylase (murein4px4p4p) (periplasm)
   Three disacharide linked murein units (tetrapeptide crosslinked tetrapeptide (A2pm->D-ala), one uncrosslinked tetrapaptide) (middle of chain) → N-Acetyl-D-glucosamine(anhydrous)N-Acetylmuramyl-tetrapeptide + Two disacharide linked murein units, tetrapeptide corsslinked tetrapeptide (A2pm->D-ala) (middle of chain)  (periplasm)
   Genes: NQ487_RS24755

4. N-Acetyl-D-glucosamine(anhydrous)N-Acetylmuramyl-tetrapeptide amidase (periplasm)
   N-Acetyl-D-glucosamine(anhydrous)N-Acetylmuramyl-tetrapeptide + H2O → L-alanine-D-glutamate-meso-2,6-diaminoheptanedioate-D-alanine + N-Acetyl-D-glucosamine(anhydrous)N-Acetylmuramic acid  (periplasm)
   Genes: NQ487_RS31410

5. GlcNAc-anhMurNAc transport in via proton symport (periplasm)
   N-Acetyl-D-glucosamine(anhydrous)N-Acetylmuramic acid [periplasm] + H+ [periplasm] → N-Acetyl-D-glucosamine(anhydrous)N-Acetylmuramic acid [cytosol] + H+ [cytosol]

6. N-Acetyl-D-glucosamine(anhydrous)N-Acetylmuramyl beta -1,4-N-acetylglucosaminidase
   N-Acetyl-D-glucosamine(anhydrous)N-Acetylmuramic acid + H2O → N-Acetyl-D-glucosamine + 1,6-anhydrous-N-Acetylmuramate  (cytosol)

7. N-acetylglucosamine kinase, EC 2.7.1.59
   N-Acetyl-D-glucosamine + ATP → N-Acetyl-D-glucosamine 6-phosphate + ADP + H+  (cytosol)
   Genes: NQ487_RS07795

8. 1,6-anhydrous-N-Acetylmuramate kinase
   1,6-anhydrous-N-Acetylmuramate + ATP + H2O → N-acetylmuramate 6-phosphate + ADP + H+  (cytosol)

9. Murein D,D-endopeptidase (murein4px4p) (periplasm)
   H2O + Two disacharide linked murein units, tetrapeptide corsslinked tetrapeptide (A2pm->D-ala) (middle of chain) → Two linked disacharide tetrapeptide murein units (uncrosslinked, middle of chain)  (periplasm)

10. Murein lytic transglycosylase (murein4p4p) (periplasm)
   Two linked disacharide tetrapeptide murein units (uncrosslinked, middle of chain) → 2 N-Acetyl-D-glucosamine(anhydrous)N-Acetylmuramyl-tetrapeptide  (periplasm)
   Genes: NQ487_RS24755

11. Murein L,D-endopeptidase (murein3px3p) (periplasm)
   H2O + Two disacharide linked murein units, tripeptide crosslinked tripeptide (A2pm->A2pm) (middle of chain) → Two linked disacharide tripeptide murein units (uncrosslinked, middle of chain)  (periplasm)
   Genes: NQ487_RS26065 or NQ487_RS24870

12. Murein lytic transglycosylase (murein3p3p) (periplasm)
   Two linked disacharide tripeptide murein units (uncrosslinked, middle of chain) → 2 N-Acetyl-D-glucosamine(anhydrous)N-Acetylmuramyl-tripeptide  (periplasm)
   Genes: NQ487_RS24755

13. N-Acetyl-D-glucosamine(anhydrous)N-Acetylmuramyl-tripeptide amidase (periplasm)
   N-Acetyl-D-glucosamine(anhydrous)N-Acetylmuramyl-tripeptide + H2O → L-alanine-D-glutamate-meso-2,6-diaminoheptanedioate + N-Acetyl-D-glucosamine(anhydrous)N-Acetylmuramic acid  (periplasm)
   Genes: NQ487_RS31410

14. Murein L,D-endopeptidase (murein5px3p) (periplasm)
   H2O + Two disacharide linked murein units, pentapeptide corsslinked tripeptide (A2pm->A2pm) (middle of chain) → Two linked disacharide pentapeptide and tripeptide murein units (uncrosslinked, middle of chain)  (periplasm)
   Genes: NQ487_RS26065 or NQ487_RS24870

15. Murein lytic transglycosylase (murein4p3p) (periplasm)
   Two linked disacharide tetrapeptide and tripeptide murein units (uncrosslinked, middle of chain) → N-Acetyl-D-glucosamine(anhydrous)N-Acetylmuramyl-tripeptide + N-Acetyl-D-glucosamine(anhydrous)N-Acetylmuramyl-tetrapeptide  (periplasm)
   Genes: NQ487_RS24755